Flavonoid, isoflavonoid, and polyphenol metabolism in Eggerthella lenta
Subsystem of Eggerthella lenta A2 (maitevs/proyecto_redes), a genome-scale metabolic model of Eggerthella lenta. It holds 12 reactions and 10 genes.
The model file names no subsystems; reactions are grouped by the subsystem or pathway that their identifiers have in BiGG, VMH, KEGG or MetaCyc, so a group may be only a fragment of its pathway.

reaction | equation | compartment | EC | gene rule | PMID
DOLH: Deoxylimonate A-ring-lactonohydrolase | Deoxylimonate + H2O <-> Deoxylimononic acid-D-ring-lactone + H+ | cytosol | - | Eggerthella_lenta_A2_CDS_946 or Eggerthella_lenta_A2_CDS_946_CDS | -
HCCOAHCLT: Hydroxycinnamoyl-CoA:anthocyanidin 3,5-diglucoside 5-O-glucoside-6-O-hydroxycinnamoyltransferase | Caffeoyl-CoA + Pelargonidin 3,5-di-beta-D-glucoside <-> CoA + H+ + Pelargonidin 3-glucoside 5-caffeoylglucoside | cytosol | - | Eggerthella_lenta_A2_CDS_2075 or Eggerthella_lenta_A2_CDS_2075_CDS | -
HCCOAHCMLT: Hydroxycinnamoyl-CoA:anthocyanidin 3,5-diglucoside 5-O-glucoside-6-O-hydroxycinnamoyltransferase | Caffeoyl-CoA + Delphinidin 3,5-diglucoside <-> CoA + Delphinidin 3-glucoside 5-caffoyl-glucoside | cytosol | - | Eggerthella_lenta_A2_CDS_2075_CDS or Eggerthella_lenta_A2_CDS_2075 | -
HCCOAHCT: Hydroxycinnamoyl-CoA:anthocyanidin 3,5-diglucoside 5-O-glucoside-6-O-hydroxycinnamoyltransferase | 4-coumaroyl-CoA(4-) + Pelargonidin 3,5-di-beta-D-glucoside <-> CoA + Pelargonidin 3-O-beta-D-glucoside 5-O-(6-coumaroyl-beta-D-glucoside) + H+ | cytosol | - | Eggerthella_lenta_A2_CDS_2075 or Eggerthella_lenta_A2_CDS_2075_CDS | -
HCLCOAHCT: Hydroxycinnamoyl-CoA:anthocyanidin 3,5-diglucoside 5-O-glucoside-6-O-hydroxycinnamoyltransferase | 4-coumaroyl-CoA(4-) + Delphinidin 3,5-diglucoside <-> Delphinidin 3-O-beta-D-glucoside 5-O-(6-coumaroyl-beta-D-glucoside) + CoA | cytosol | - | Eggerthella_lenta_A2_CDS_2075_CDS or Eggerthella_lenta_A2_CDS_2075 | -
HCMLCOAHCLT: Hydroxycinnamoyl-CoA:anthocyanidin 3,5-diglucoside 5-O-glucoside-6-O-hydroxycinnamoyltransferase | Caffeoyl-CoA + Cyanin <-> CoA + Cyanidin 3-glucoside 5-caffeoylglucoside | cytosol | - | Eggerthella_lenta_A2_CDS_2075 or Eggerthella_lenta_A2_CDS_2075_CDS | -
HCMLCOAHCT: Hydroxycinnamoyl-CoA:anthocyanidin 3,5-diglucoside 5-O-glucoside-6-O-hydroxycinnamoyltransferase | 4-coumaroyl-CoA(4-) + Cyanin <-> Cyanidin 3-O-beta-D-glucoside 5-O-(6-coumaroyl-beta-D-glucoside) + CoA | cytosol | - | Eggerthella_lenta_A2_CDS_2075 or Eggerthella_lenta_A2_CDS_2075_CDS | -
MDHHTMT: S-adenosyl-L-methionine:16-methoxy-2,3-dihydro-3-hydroxytabersonine N-methyltransferase | 16-Methoxy-2,3-dihydro-3-hydroxytabersonine + S-Adenosyl-L-methionine <-> S-Adenosyl-L-homocysteine + Deacetoxyvindoline + H+ | cytosol | - | Eggerthella_lenta_A2_CDS_2662 or Eggerthella_lenta_A2_CDS_2662_CDS | -
MNDLTOR: (R)-mandelate:NAD+ 2-oxidoreductase | NAD+ + (R)-Mandelate <-> Benzoylformate + H+ + NADH | cytosol | - | Eggerthella_lenta_A2_CDS_2001_CDS or Eggerthella_lenta_A2_CDS_2001 | -
RCTRNLOR: (R)-(+)-Citronellal:NAD+ Oxidoreductase | H2O + NAD+ + (R)-(+)-Citronellal <-> Citronellate + 2 H+ + NADH | cytosol | - | Eggerthella_lenta_A2_CDS_2001 or Eggerthella_lenta_A2_CDS_2001_CDS | -
SCTRNLOR: (S)-(-)-Citronellal:NAD+ Oxidoreductase | H2O + NAD+ + (S)-3,7-Dimethyloct-6-enal <-> Citronellate + 2 H+ + NADH | cytosol | - | Eggerthella_lenta_A2_CDS_2001_CDS or Eggerthella_lenta_A2_CDS_2001 | -
MBFRLAAH: 4-Methylumbelliferyl-acetate acylhydrolase | 4-Methylumbelliferyl acetate + H2O <-> Acetate + H+ + 4-Methylumbelliferone | cytosol | - | Eggerthella_lenta_A2_CDS_1720 or Eggerthella_lenta_A2_CDS_1720_CDS | -